Path2Models BMID000000140288: Carbon fixation in photosynthetic organisms
Organism: Mesorhizobium sp. (strain BNC1)
22 reactions and 49 genes.
The model assigns no subsystems; reactions are grouped by the KEGG pathway of their KEGG reaction, so a group may be only a fragment of its pathway. Arrows are two-way because the pipeline did not curate directions.

1. D-fructose-1,6-bisphosphate D-glyceraldehyde-3-phosphate-lyase (glycerone-phosphate-forming) (MNXR2184_i), EC 4.1.2.13
   D-fructofuranose 1,6-bisphosphate(4-) ⇌ D-glyceraldehyde 3-phosphate + glycerone phosphate  (intracellular)
   Genes: Meso_3436 or MetaCyc_GI09_3496_MONOMER

2. D-glyceraldehyde-3-phosphate:NAD+ oxidoreductase (phosphorylating) (MNXR2549_i), EC 1.2.1.12, 1.2.1.13, 1.2.1.59
   H(+) + NADH(2-) + 3-phosphonato-D-glyceroyl phosphate(4-) ⇌ D-glyceraldehyde 3-phosphate + NAD(+) + phosphate  (intracellular)
   Genes: Meso_3439 or Meso_3884 or MetaCyc_GI09_3499_MONOMER or MetaCyc_GI09_3947_MONOMER

3. D-glyceraldehyde-3-phosphate aldose-ketose-isomerase (MNXR5115_i), EC 5.3.1.1
   glycerone phosphate ⇌ D-glyceraldehyde 3-phosphate  (intracellular)
   Genes: Meso_1636 or MetaCyc_GI09_1663_MONOMER

4. D-glyceraldehyde-3-phosphate:NADP+ oxidoreductase (phosphorylating) (MNXR2550_i), EC 1.2.1.13, 1.2.1.59
   H(+) + 3-phosphonato-D-glyceroyl phosphate(4-) + NADPH ⇌ NADP(+) + D-glyceraldehyde 3-phosphate + phosphate  (intracellular)
   Genes: Meso_3884 or Meso_3439

5. Sedoheptulose-7-phosphate:D-glyceraldehyde-3-phosphate glycolaldehyde transferase (MNXR56324_i), EC 2.2.1.1
   sedoheptulose 7-phosphate(2-) + D-glyceraldehyde 3-phosphate ⇌ D-xylulose 5-phosphate(2-) + D-ribose 5-phosphate  (intracellular)
   Genes: Meso_3440 or Meso_3617 or Meso_3618 or MetaCyc_GI09_2305_MONOMER or MetaCyc_GI09_3680_MONOMER or MetaCyc_GI09_3500_MONOMER or MetaCyc_GI09_3681_MONOMER

6. D-ribose-5-phosphate aldose-ketose-isomerase (MNXR55894_i), EC 5.3.1.20, 5.3.1.6
   D-ribulose 5-phosphate(2-) ⇌ D-ribose 5-phosphate  (intracellular)
   Genes: Meso_1459 or Meso_2515 or MetaCyc_GI09_1483_MONOMER or MetaCyc_GI09_2553_MONOMER

7. D-Ribulose-5-phosphate 3-epimerase (MNXR4653_i), EC 5.1.3.1
   D-xylulose 5-phosphate(2-) ⇌ D-ribulose 5-phosphate(2-)  (intracellular)
   Genes: Meso_0005 or MetaCyc_GI09_5_MONOMER

8. D-Fructose 6-phosphate:D-glyceraldehyde-3-phosphate glycolaldehyde transferase (MNXR35646_i), EC 2.2.1.1
   D-xylulose 5-phosphate(2-) + D-erythrose 4-phosphate(2-) ⇌ D-glyceraldehyde 3-phosphate + beta-D-fructofuranose 6-phosphate(2-)  (intracellular)
   Genes: Meso_3440 or Meso_3617 or Meso_3618 or MetaCyc_GI09_2305_MONOMER or MetaCyc_GI09_3680_MONOMER or MetaCyc_GI09_3500_MONOMER or MetaCyc_GI09_3681_MONOMER

9. D-Xylulose 5-phosphate D-glyceraldehyde-3-phosphate-lyase (adding phosphate; acetyl-phosphate-forming) (MNXR5894_i), EC 4.1.2.22, 4.1.2.9
   H2O + acetyl phosphate(2-) + D-glyceraldehyde 3-phosphate ⇌ D-xylulose 5-phosphate(2-) + phosphate  (intracellular)
   Genes: Meso_2236 or MetaCyc_GI09_2274_MONOMER or MetaCyc_GI09_3941_MONOMER

10. D-Fructose-1,6-bisphosphate 1-phosphohydrolase (MNXR39683_i), EC 3.1.3.11
   H2O + D-fructofuranose 1,6-bisphosphate(4-) ⇌ beta-D-fructofuranose 6-phosphate(2-) + phosphate  (intracellular)
   Genes: Meso_0989 or Meso_3467 or MetaCyc_GI09_1000_MONOMER

11. D-fructose-6-phosphate D-erythrose-4-phosphate-lyase (adding phosphate; acetyl-phosphate-forming) (MNXR37112_i), EC 4.1.2.22, 4.1.2.9
   H2O + D-erythrose 4-phosphate(2-) + acetyl phosphate(2-) ⇌ beta-D-fructofuranose 6-phosphate(2-) + phosphate  (intracellular)
   Genes: MetaCyc_GI09_3941_MONOMER

12. (S)-Malate:NADP+ oxidoreductase(oxaloacetate-decarboxylating) (MNXR3471_i), EC 1.1.1.38, 1.1.1.39, 1.1.1.40, 4.1.1.3
   CO(2) + pyruvate + NADPH ⇌ NADP(+) + (S)-malate  (intracellular)
   Genes: Meso_1536 or Meso_4030 or MetaCyc_GI09_4525_MONOMER or MetaCyc_GI09_1079_MONOMER or MetaCyc_GI09_3352_MONOMER or MetaCyc_GI09_3610_MONOMER or MetaCyc_GI09_4031_MONOMER or MetaCyc_GI09_4097_MONOMER

13. (S)-malate:NAD+ oxidoreductase (MNXR3464_i), EC 1.1.1.299, 1.1.1.37, 1.1.1.38
   H(+) + NADH(2-) + oxaloacetate ⇌ NAD(+) + (S)-malate  (intracellular)
   Genes: Meso_3395 or MetaCyc_GI09_3455_MONOMER

14. (S)-malate:NAD+ oxidoreductase (decarboxylating) (MNXR3470_i), EC 1.1.1.38, 1.1.1.39, 1.1.1.40, 4.1.1.3
   NAD(+) + (S)-malate ⇌ NADH(2-) + CO(2) + pyruvate  (intracellular)
   Genes: Meso_1536 or Meso_4030 or MetaCyc_GI09_1561_MONOMER or MetaCyc_GI09_4525_MONOMER or MetaCyc_GI09_1079_MONOMER or MetaCyc_GI09_3352_MONOMER or MetaCyc_GI09_3610_MONOMER or MetaCyc_GI09_4031_MONOMER

15. ATP:oxaloacetate carboxy-lyase (transphosphorylating;phosphoenolpyruvate-forming) (MNXR4383_i), EC 4.1.1.49
   CO(2) + ADP + phosphoenolpyruvate ⇌ ATP + oxaloacetate  (intracellular)
   Genes: Meso_3502 or MetaCyc_GI09_3563_MONOMER

16. L-Aspartate:2-oxoglutarate aminotransferase (MNXR32641_i), EC 2.6.1.1
   oxaloacetate + L-glutamate ⇌ 2-oxoglutarate + L-aspartate(1-)  (intracellular)
   Genes: Meso_2107 or Meso_3626 or MetaCyc_GI09_2144_MONOMER

17. L-Alanine:2-oxoglutarate aminotransferase (MNXR32635_i), EC 2.6.1.2
   pyruvate + L-glutamate ⇌ 2-oxoglutarate + L-alanine zwitterion  (intracellular)
   Genes: Meso_1428 or Meso_3308 or Meso_2107 or Meso_3626

18. phosphate:oxaloacetate carboxy-lyase (adding phosphate;phosphoenolpyruvate-forming) (MNXR4381_i), EC 4.1.1.31
   H(+) + oxaloacetate + phosphate ⇌ CO(2) + H2O + phosphoenolpyruvate  (intracellular)
   Genes: Meso_3502

19. ATP:pyruvate,phosphate phosphotransferase (MNXR4389_i), EC 2.7.9.1
   pyruvate + ATP + phosphate ⇌ H(+) + diphosphate(3-) + AMP + phosphoenolpyruvate  (intracellular)
   Genes: Meso_0772 or MetaCyc_GI09_779_MONOMER

20. (S)-malate:NADP+ oxidoreductase (MNXR3468_i), EC 1.1.1.299, 1.1.1.82
   H(+) + oxaloacetate + NADPH ⇌ NADP(+) + (S)-malate  (intracellular)
   Genes: Meso_3395 or MetaCyc_GI09_4525_MONOMER or MetaCyc_GI09_1079_MONOMER or MetaCyc_GI09_3352_MONOMER or MetaCyc_GI09_3610_MONOMER or MetaCyc_GI09_4031_MONOMER

21. Sedoheptulose 1,7-bisphosphate D-glyceraldehyde-3-phosphate-lyase (MNXR2186_i), EC 4.1.2.-, 4.1.2.13
   D-erythrose 4-phosphate(2-) + glycerone phosphate ⇌ sedoheptulose 1,7-bisphosphate(4-)  (intracellular)
   Genes: Meso_3436

22. ATP:3-phospho-D-glycerate 1-phosphotransferase (MNXR4189_i), EC 2.7.2.3
   3-phosphonato-D-glyceroyl phosphate(4-) + ADP ⇌ 3-phospho-D-glycerate + ATP  (intracellular)
   Genes: Meso_3437 or MetaCyc_GI09_3497_MONOMER